A KEGG organism pathway
Organism: Sphingobium sp. TA15 (Prokaryotes > Bacteria > Alphaproteobacteria > Sphingobium)
The steps and any description are KEGG's general ones. This genome's genes are matched to them by orthology.
Only part of this genome's gene assignments is listed here.

Reaction sequence 1
1) UMP <=> UDP. ATP + UMP <=> ADP + UDP (R00158, EC 2.7.4.22). Catalysed by uridylate kinase: pyrH (Sj15T_16900).
2) UDP <=> UTP. ATP + UDP <=> ADP + UTP (R00156, EC 2.7.4.6). Catalysed by nucleoside-diphosphate kinase: ndk (Sj15T_18220).
3) UTP => CTP. ATP + UTP + Ammonia <=> ADP + Orthophosphate + CTP (R00571, EC 6.3.4.2). Catalysed by CTP synthase: pyrG (Sj15T_07610). Alternatively: ATP + UTP + L-Glutamine + H2O <=> ADP + Orthophosphate + CTP + L-Glutamate (R00573, EC 6.3.4.2). Catalysed by CTP synthase: pyrG.
4) CTP <=> CDP. ATP + CDP <=> ADP + CTP (R00570, EC 2.7.4.6). Catalysed by nucleoside-diphosphate kinase: ndk.

Reaction sequence 2 (genes listed for only part of it)
1) UDP => dUDP. Reaction R02018.
2) dUDP <=> dUTP. ATP + dUDP <=> ADP + dUTP (R02331, EC 2.7.4.6). Catalysed by nucleoside-diphosphate kinase: ndk.
3) dUTP => dUMP. dUTP + H2O <=> dUMP + Diphosphate (R02100, EC 3.6.1.23). Catalysed by dUTP diphosphatase: dut (Sj15T_27280).
4) dUMP => dTMP. Reaction R02101 or R06613.
5) dTMP => dTDP. ATP + dTMP <=> ADP + dTDP (R02094, EC 2.7.4.9). Catalysed by dTMP kinase: tmk (Sj15T_08060).
6) dTDP <=> dTTP. ATP + dTDP <=> ADP + dTTP (R02093, EC 2.7.4.6). Catalysed by nucleoside-diphosphate kinase: ndk.

Reaction sequence 3
1) L-Glutamine => Carbamoyl phosphate. 2 ATP + L-Glutamine + HCO3- + H2O <=> 2 ADP + Orthophosphate + L-Glutamate + Carbamoyl phosphate (R00575, EC 6.3.5.5). Catalysed by carbamoyl-phosphate synthase small subunit: carA (Sj15T_05900).
2) Carbamoyl phosphate => N-Carbamoyl-L-aspartate. Carbamoyl phosphate + L-Aspartate <=> Orthophosphate + N-Carbamoyl-L-aspartate (R01397, EC 2.1.3.2). Catalysed by aspartate carbamoyltransferase catalytic subunit: pyrB (Sj15T_19750).
3) N-Carbamoyl-L-aspartate <=> (S)-Dihydroorotate. (S)-Dihydroorotate + H2O <=> N-Carbamoyl-L-aspartate (R01993, EC 3.5.2.3). Catalysed by dihydroorotase: pyrC_1 (Sj15T_06830), pyrC_2 (Sj15T_19760).
4) (S)-Dihydroorotate <=> Orotate. (S)-Dihydroorotate + Quinone <=> Orotate + Hydroquinone (R01868, EC 1.3.5.2). Catalysed by dihydroorotate dehydrogenase: pyrD (Sj15T_26320).
5) Orotate + 5-Phospho-alpha-D-ribose 1-diphosphate <=> Orotidine 5'-phosphate. Orotidine 5'-phosphate + Diphosphate <=> Orotate + 5-Phospho-alpha-D-ribose 1-diphosphate (R01870, EC 2.4.2.10). Catalysed by orotate phosphoribosyltransferase: pyrE (Sj15T_33000).
6) Orotidine 5'-phosphate => UMP. Orotidine 5'-phosphate <=> UMP + CO2 (R00965, EC 4.1.1.23). Catalysed by orotidine-5'-phosphate decarboxylase: pyrF (Sj15T_04420).

Further reactions
* 3-Ureidopropionate => beta-Alanine. 3-Ureidopropionate + H2O <=> beta-Alanine + CO2 + Ammonia (R00905, EC 3.5.1.6). Catalysed by beta-ureidopropionase / N-carbamoyl-L-amino-acid hydrolase: amaB (Sj15T_24970).
* (R)-3-Ureidoisobutyrate => (R)-3-Amino-2-methylpropanoate. (R)-3-Ureidoisobutyrate + H2O <=> (R)-3-Amino-2-methylpropanoate + CO2 + Ammonia (R04666, EC 3.5.1.6). Catalysed by beta-ureidopropionase / N-carbamoyl-L-amino-acid hydrolase: amaB.
* UMP => Uridine. UMP + H2O <=> Uridine + Orthophosphate (R00963, EC 3.1.3.5). Catalysed by 5'/3'-nucleotidase: surE (Sj15T_04290).
* dUMP => dUDP. ATP + dUMP <=> ADP + dUDP (R02098, EC 2.7.4.9). Catalysed by dTMP kinase: tmk.
* dUMP => Deoxyuridine. dUMP + H2O <=> Deoxyuridine + Orthophosphate (R02102, EC 3.1.3.5). Catalysed by 5'/3'-nucleotidase: surE.
* Deoxyuridine => dUMP. ATP + Deoxyuridine <=> ADP + dUMP (R02099, EC 2.7.1.21). Catalysed by thymidine kinase: tdk (Sj15T_07700).
* dTMP => Thymidine. dTMP + H2O <=> Thymidine + Orthophosphate (R01569, EC 3.1.3.5). Catalysed by 5'/3'-nucleotidase: surE.
* Thymidine => dTMP. ATP + Thymidine <=> ADP + dTMP (R01567, EC 2.7.1.21). Catalysed by thymidine kinase: tdk.
* CMP => Cytidine. CMP + H2O <=> Cytidine + Orthophosphate (R00511, EC 3.1.3.5). Catalysed by 5'/3'-nucleotidase: surE.
* CMP <=> CDP. ATP + CMP <=> ADP + CDP (R00512, EC 2.7.4.25). Catalysed by CMP/dCMP kinase: cmk (Sj15T_14390).
* dCDP <=> dCTP. ATP + dCDP <=> ADP + dCTP (R02326, EC 2.7.4.6). Catalysed by nucleoside-diphosphate kinase: ndk.
* dCMP => Deoxycytidine. dCMP + H2O <=> Deoxycytidine + Orthophosphate (R01664, EC 3.1.3.5). Catalysed by 5'/3'-nucleotidase: surE.
* dCMP <=> dCDP. ATP + dCMP <=> ADP + dCDP (R01665, EC 2.7.4.25). Catalysed by CMP/dCMP kinase: cmk.
* 2'-Deoxy-5-hydroxymethylcytidine-5'-diphosphate => 2'-Deoxy-5-hydroxymethylcytidine-5'-triphosphate. 2'-Deoxy-5-hydroxymethylcytidine-5'-diphosphate + ATP <=> 2'-Deoxy-5-hydroxymethylcytidine-5'-triphosphate + ADP (R00139, EC 2.7.4.6). Catalysed by nucleoside-diphosphate kinase: ndk.
* Deoxycytidine => Deoxyuridine. Deoxycytidine + H2O <=> Deoxyuridine + Ammonia (R02485, EC 3.5.4.5). Catalysed by cytidine deaminase: cdd (Sj15T_07240).
* dCTP => dUTP. dCTP + H2O <=> dUTP + Ammonia (R02325, EC 3.5.4.13). Catalysed by dCTP deaminase: dcd (Sj15T_07230).
* Cytidine => Uridine. Cytidine + H2O <=> Uridine + Ammonia (R01878, EC 3.5.4.5). Catalysed by cytidine deaminase: cdd.
* 3'-UMP => Uridine. 3'-UMP + H2O <=> Uridine + Orthophosphate (R01877, EC 3.1.3.6). Catalysed by 5'/3'-nucleotidase: surE.
* 3'-CMP => Cytidine. 3'-CMP + H2O <=> Cytidine + Orthophosphate (R02370, EC 3.1.3.6). Catalysed by 5'/3'-nucleotidase: surE.

This pathway is Pyrimidine metabolism - Sphingobium sp. TA15.
KEGG pathway spta00240
Class: Metabolism > Nucleotide metabolism

Modules complete in this genome
* Pyrimidine ribonucleotide biosynthesis, UMP => UDP/UTP,CDP/CTP (M00052)
* Pyrimidine deoxyribonucleotide biosynthesis, UDP => dTTP (M00938)
